O-glycan degradation in Staphylococcus epidermidis NIHLM088
Subsystem of AGORA2 Staphylococcus epidermidis NIHLM088, a genome-scale metabolic model of Staphylococcus epidermidis NIHLM088, version 2.01. It holds 4 reactions and 1 gene.

reaction | equation | compartment | EC | gene rule | PMID
GD1b synthase | CMP-N-acetyl-beta-neuraminate(2-) + ganglioside GM1 <-> CMP + GD1b + H+ | cytosol | - | HMPREF9994_RS07255 | -
GD2 synthase | N-Acetyl-D-galactosaminyl-1,4-beta-N-acetylneuraminyl-2,3-alpha-D- galactosyl-1,4-beta-D-glucosylceramide + CMP-N-acetyl-beta-neuraminate(2-) <-> CMP + GD2 + H+ | cytosol | - | HMPREF9994_RS07255 | -
GQ1 synthase | CMP-N-acetyl-beta-neuraminate(2-) + GT1a <-> CMP + GQ1 + H+ | cytosol | - | HMPREF9994_RS07255 | -
GT1b synthase | CMP-N-acetyl-beta-neuraminate(2-) + N-acetylneuraminosyl-D-galactosyl-N-acetyl-D-galactosaminyl-(N-acetylneuraminosyl)-D-galactosyl-D-glucosylceramide dianion <-> CMP + GT1b + H+ | cytosol | - | HMPREF9994_RS07255 | -